Pathway: Tyrosine metabolism - Escherichia coli O104:H4 2009EL-2050 (EAEC)
KEGG pathway esm00350
Organism: Escherichia coli O104:H4 2009EL-2050 (EAEC) (Prokaryotes > Bacteria > Enterobacteria > Escherichia)
The steps and any description are KEGG's general ones. This genome's genes are matched to them by orthology.
Class: Metabolism > Amino acid metabolism

[Reactions]
* L-Tyrosine <=> 3-(4-Hydroxyphenyl)pyruvate. L-Tyrosine + 2-Oxoglutarate <=> 3-(4-Hydroxyphenyl)pyruvate + L-Glutamate (R00734, EC 2.6.1.1, 2.6.1.57, 2.6.1.9). Catalysed by aspartate aminotransferase: O3M_16680; histidinol-phosphate aminotransferase: O3M_09275; aromatic-amino-acid transaminase: O3M_23505.
* 3,4-Dihydroxyphenylacetaldehyde => 3,4-Dihydroxyphenylacetate. 3,4-Dihydroxyphenylacetaldehyde + NAD+ + H2O <=> 3,4-Dihydroxyphenylacetate + NADH + H+ (R03300, EC 1.2.1.39). Catalysed by phenylacetaldehyde dehydrogenase: O3M_13520.
* Tyramine => 4-Hydroxyphenylacetaldehyde. Tyramine + H2O + Oxygen <=> 4-Hydroxyphenylacetaldehyde + Ammonia + Hydrogen peroxide (R02382, EC 1.4.3.21). Catalysed by primary-amine oxidase: tynA (O3M_13515).
* 4-Hydroxyphenylacetaldehyde <=> 4-Hydroxyphenylacetate. 4-Hydroxyphenylacetaldehyde + NAD+ + H2O <=> 4-Hydroxyphenylacetate + NADH + H+ (R02695, EC 1.2.1.39). Catalysed by phenylacetaldehyde dehydrogenase: O3M_13520.
* Succinate semialdehyde => Succinate. Succinate semialdehyde + NAD+ + H2O <=> Succinate + NADH + H+ (R00713, EC 1.2.1.16). Catalysed by succinate-semialdehyde dehydrogenase / glutarate-semialdehyde dehydrogenase: gabD (O3M_06290).
* Succinate semialdehyde => Succinate. Succinate semialdehyde + NADP+ + H2O <=> Succinate + NADPH + H+ (R00714, EC 1.2.1.16, 1.2.1.79). Catalysed by succinate-semialdehyde dehydrogenase / glutarate-semialdehyde dehydrogenase: gabD.
* Dopamine => 3,4-Dihydroxyphenylacetaldehyde. Dopamine + H2O + Oxygen <=> 3,4-Dihydroxyphenylacetaldehyde + Ammonia + Hydrogen peroxide (R04300, EC 1.4.3.21). Catalysed by primary-amine oxidase: tynA.
* (R)-3-(4-Hydroxyphenyl)lactate <=> 3-(4-Hydroxyphenyl)pyruvate. (R)-3-(4-Hydroxyphenyl)lactate + NAD+ <=> 3-(4-Hydroxyphenyl)pyruvate + NADH + H+ (R03337, EC 1.1.1.237). Catalysed by hydroxycarboxylate dehydrogenase B: O3M_17315.
* (R)-3-(4-Hydroxyphenyl)lactate <=> 3-(4-Hydroxyphenyl)pyruvate. (R)-3-(4-Hydroxyphenyl)lactate + NADP+ <=> 3-(4-Hydroxyphenyl)pyruvate + NADPH + H+ (R03339, EC 1.1.1.237). Catalysed by hydroxycarboxylate dehydrogenase B: O3M_17315.
* 3,4-Dihydroxyphenylethyleneglycol <=> 3,4-Dihydroxymandelaldehyde. 3,4-Dihydroxyphenylethyleneglycol + NAD+ <=> 3,4-Dihydroxymandelaldehyde + NADH + H+ (R04880, EC 1.1.1.1). Catalysed by S-(hydroxymethyl)glutathione dehydrogenase / alcohol dehydrogenase: O3M_19680; acetaldehyde dehydrogenase / alcohol dehydrogenase: O3M_14420; alcohol dehydrogenase, propanol-preferring: O3M_13070; alcohol dehydrogenase: O3M_00930.
